Valine, leucine and isoleucine biosynthesis in Kluyvera intermedia
Subsystem of 61648.5 (emmamglass/ProbioticsAndWomensHealth), a genome-scale metabolic model of Kluyvera intermedia. It holds 18 reactions and 23 genes.
The model file names no subsystems; reactions are grouped by the subsystem or pathway that their identifiers have in BiGG, VMH, KEGG or MetaCyc, so a group may be only a fragment of its pathway.
Identifiers like kin:AB182_21335 are KEGG genes, often of other species, which seem to stand in for this genome's matching genes.

1. (2R,3S)-3-isopropylmalate:NAD+ oxidoreductase (rxn37956_c), EC 1.1.1.85
   3-Isopropylmalate + NAD ⇌ 2-isopropyl-3-oxosuccinate + NADH + H+  (cytosol)
   Genes: kin:AB182_21335

2. Dihydroxy-Acid Dehydratase (rxn27818_c), EC 4.2.1.9
   2,3-Dihydroxy-3-methylvalerate → 3MOP + H2O  (cytosol)
   Genes: kin:AB182_24330

3. L-Isoleucine:NAD+ oxidoreductase(deaminating) (rxn01573_c), EC 1.4.1.9
   L-Isoleucine + H2O + NAD ⇌ 3MOP + NADH + NH3 + H+  (cytosol)
   Genes: blas:BSY18_22

4. (S)-2-acetolactate pyruvate-lyase (carboxylating) (rxn30334_c), EC 2.2.1.6, 4.1.3.18
   2 Pyruvate + H+ → CO2 + (2S)-2-hydroxy-2-methyl-3-oxobutanoate  (cytosol)
   Genes: kin:AB182_24345 or kin:AB182_21315 or kin:AB182_25435 or rub:GBA63_11955 or kin:AB182_21320 or kin:AB182_25430 or kin:AB182_13960 or mety:MRY16398_54740

5. (R)-2,3-Dihydroxy-3-methylbutanoate:NADP+ oxidoreductase (isomerizing) (rxn35351_c), EC 1.1.1.86
   NADPH + H+ + (2S)-2-hydroxy-2-methyl-3-oxobutanoate ⇌ NADP + (2R)-2,3-dihydroxy-3-methylbutanoate  (cytosol)
   Genes: kin:AB182_24305

6. (R)-2,3-Dihydroxy-3-methylbutanoate hydro-lyase (rxn35527_c), EC 4.2.1.9
   (2R)-2,3-dihydroxy-3-methylbutanoate → 3-Methyl-2-oxobutanoate + H2O  (cytosol)
   Genes: kin:AB182_24330

7. Valine--Pyruvate Aminotransferase (rxn29946_c), EC 2.6.1.66
   Pyruvate + L-Valine ⇌ L-Alanine + 3-Methyl-2-oxobutanoate  (cytosol)
   Genes: lhk:LHK_02491 or kin:AB182_06925 or kin:AB182_26335

8. 2-Isopropylmalate Synthase (rxn30151_c), EC 2.3.3.13, 4.1.3.12
   H2O + Acetyl-CoA + 3-Methyl-2-oxobutanoate → CoA + H+ + 2-Isopropylmalate  (cytosol)
   Genes: kin:AB182_21330 or kin:AB182_05010

9. Isopropylmalate Isomerase (rxn27543_c), EC 4.2.1.33
   2-Isopropylmalate ⇌ 2-Isopropylmaleate + H2O  (cytosol)
   Genes: kin:AB182_21340 or kin:AB182_29565 or kin:AB182_25585 or kin:AB182_25580 or kin:AB182_21345 or kin:AB182_29570

10. Isopropylmalate Isomerase (rxn33015_c), EC 4.2.1.33
   3-Isopropylmalate ⇌ H2O + 2-Isopropylmaleate  (cytosol)
   Genes: kin:AB182_21340 or kin:AB182_29565 or kin:AB182_25585 or kin:AB182_25580 or kin:AB182_21345 or kin:AB182_29570

11. (S)-2-Acetolactate methylmutase (rxn32500_c), EC 1.1.1.86, 5.4.99.3
   (2S)-2-hydroxy-2-methyl-3-oxobutanoate ⇌ 2-Oxo-3-hydroxyisovalerate  (cytosol)
   Genes: kin:AB182_24305

12. (R)-2,3-Dihydroxy-3-methylbutanoate:NADP+ oxidoreductase (rxn31783_c), EC 1.1.1.86
   NADP + 2,3-Dihydroxy-isovalerate ⇌ NADPH + H+ + 2-Oxo-3-hydroxyisovalerate  (cytosol)
   Genes: kin:AB182_24305

13. (R)-2-Methylmalate Hydro-Lyase (rxn32196_c), EC 4.2.1.35
   D-Citramalate ⇌ H2O + Citraconate  (cytosol)
   Genes: kin:AB182_21340 or kin:AB182_29565 or kin:AB182_25585 or kin:AB182_25580 or kin:AB182_21345 or kin:AB182_29570

14. 2-methylmaleate hydratase (rxn33387_c)
   Citraconate + H2O ⇌ D-erythro-3-Methylmalate  (cytosol)
   Genes: kin:AB182_21340 or kin:AB182_29565 or kin:AB182_25585 or kin:AB182_25580 or kin:AB182_21345 or kin:AB182_29570

15. (2R,3S)-3-methylmalate:NAD+ oxidoreductase (rxn32091_c), EC 1.1.1.85
   D-erythro-3-Methylmalate + NAD → NADH + CO2 + 2-Oxobutyrate  (cytosol)
   Genes: kin:AB182_21335

16. Acetolactate Synthase (rxn27667_c), EC 2.2.1.6
   Pyruvate + H+ + 2-Oxobutyrate ⇌ CO2 + 2-Aceto-2-hydroxybutanoate  (cytosol)
   Genes: kin:AB182_24345 or kin:AB182_21315 or kin:AB182_25435 or rub:GBA63_11955 or kin:AB182_21320 or kin:AB182_25430 or kin:AB182_13960 or mety:MRY16398_54740

17. (S)-2-Aceto-2-hydroxybutanoate:NADP+ oxidoreductase (isomerizing) (rxn32798_c), EC 1.1.1.86, 5.4.99.3
   2-Aceto-2-hydroxybutanoate ⇌ (R)-3-Hydroxy-3-methyl-2-oxopentanoate  (cytosol)
   Genes: kin:AB182_24305

18. (R)-2,3-Dihydroxy-3-methylpentanoate:NADP+ oxidoreductase (rxn31982_c), EC 1.1.1.86
   NADP + 2,3-Dihydroxy-3-methylvalerate ⇌ NADPH + H+ + (R)-3-Hydroxy-3-methyl-2-oxopentanoate  (cytosol)
   Genes: kin:AB182_24305